One subsystem of output_orthofinder_from_HS (PaulineGHG/aucomana), a genome-scale metabolic model of an organism or community that the file does not name: 4 reactions and 7 genes.

1. glucarate dehydratase
   D-glucarate => H2O + 5-dehydro-4-deoxy-D-glucarate  (cytosol)
   Genes: (c3352) or (c3350)

2. 2-dehydro-3-deoxyglucarate aldolase
   5-dehydro-4-deoxy-D-glucarate <=> pyruvate + tartronate semialdehyde  (cytosol)
   Genes: c3881

3. 2-hydroxy-3-oxopropionate reductase
   tartronate semialdehyde + NAD(P)H + H+ => D-glycerate + NAD(P)+  (cytosol)
   Genes: (c0624) or (c3880)

4. glycerate kinase
   D-glycerate + ATP => H+ + 2-phospho-D-glycerate + ADP  (cytosol)
   Genes: (c0628) or (c3879)

Genes: c0628, c3879, c3352, c3350, c3881, c0624, c3880

Subsystem: D-glucarate degradation I